One subsystem of halo_keggmodel_1 (Halo-GEM), a genome-scale metabolic model of an organism that the file does not name: 21 reactions and 21 genes.

1. 5-amino-1-(5-phospho-D-ribosyl)imidazole formate-lyase (decarboxylating, 4-amino-2-methyl-5-phosphomethylpyrimidine-forming), EC 4.1.99.17
   S-Adenosyl-L-methionine + Aminoimidazole ribotide <-> Formate + L-Methionine + CO + 4-Amino-2-methyl-5-(phosphooxymethyl)pyrimidine + 5'-Deoxyadenosine  (system)
   Genes: g2916
   Note: Included by getKEGGModelFromOrganism (using HMMs)

2. ATP:4-amino-5-hydroxymethyl-2-methylpyrimidine 5-phosphotransferase, EC 2.7.1.49
   ATP + 4-Amino-5-hydroxymethyl-2-methylpyrimidine <-> ADP + 4-Amino-2-methyl-5-(phosphooxymethyl)pyrimidine  (system)
   Genes: g2152 or g1907 or g1795
   Note: Included by getKEGGModelFromOrganism (using HMMs)

3. ATP:4-amino-2-methyl-5-phosphomethylpyrimidine phosphotransferase, EC 2.7.4.7
   ATP + 4-Amino-2-methyl-5-(phosphooxymethyl)pyrimidine <-> ADP + 4-Amino-5-hydroxymethyl-2-methylpyrimidine diphosphate  (system)
   Genes: g2152 or g1907 or g1795
   Note: Included by getKEGGModelFromOrganism (using HMMs)

4. 2-methyl-4-amino-5-hydroxymethylpyrimidine-diphosphate:4-methyl-5-(2-phosphoethyl)-thiazole 2-methyl-4-aminopyridine-5-methenyltransferase, EC 2.5.1.3
   4-Methyl-5-(2-phosphooxyethyl)thiazole + 4-Amino-5-hydroxymethyl-2-methylpyrimidine diphosphate <-> Diphosphate + Thiamin monophosphate  (system)
   Genes: g2152 or g0344 or g1907
   Note: Included by getKEGGModelFromOrganism (using HMMs)

5. Thiamin diphosphate phosphohydrolase, EC 3.6.1.15, 3.6.1.-
   H2O + Thiamin diphosphate <-> Orthophosphate + Thiamin monophosphate  (system)
   Genes: g0438 or g3477
   Note: Included by getKEGGModelFromOrganism (using HMMs)

6. ATP:thiamin-phosphate phosphotransferase, EC 2.7.4.16
   ATP + Thiamin monophosphate <-> ADP + Thiamin diphosphate  (system)
   Genes: g0629
   Note: Included by getKEGGModelFromOrganism (using HMMs)

7. ADP:thiamin-diphosphate phosphotransferase, EC 2.7.4.3
   ADP + Thiamin diphosphate <-> AMP + Thiamin triphosphate  (system)
   Genes: g1134
   Note: Included by getKEGGModelFromOrganism (using HMMs)

8. ATP:thiamine phosphotransferase, EC 2.7.1.89
   ATP + Thiamine <-> ADP + Thiamin monophosphate  (system)
   Genes: g2500
   Note: Included by getKEGGModelFromOrganism (using HMMs)

9. thiamin monophosphate phosphohydrolase, EC 3.1.3.1, 3.1.3.2, 3.1.3.100
   H2O + Thiamin monophosphate <-> Orthophosphate + Thiamine  (system)
   Genes: g0438
   Note: Included by getKEGGModelFromOrganism (using HMMs)

10. Thiamin hydrolase, EC 3.5.99.2
   H2O + Thiamine <-> H+ + 4-Amino-5-hydroxymethyl-2-methylpyrimidine + 5-(2-Hydroxyethyl)-4-methylthiazole  (system)
   Genes: g2917
   Note: Included by getKEGGModelFromOrganism (using HMMs)

11. 4-amino-5-aminomethyl-2-methylpyrimidine aminohydrolase, EC 3.5.99.2, 3.5.99.-
   H2O + 4-Amino-5-aminomethyl-2-methylpyrimidine <-> Ammonia + 4-Amino-5-hydroxymethyl-2-methylpyrimidine  (system)
   Genes: g2917
   Note: Included by getKEGGModelFromOrganism (using HMMs)

12. ATP:4-methyl-5-(2-hydroxyethyl)-thiazole 2-phosphotransferase, EC 2.7.1.50
   ATP + 5-(2-Hydroxyethyl)-4-methylthiazole <-> ADP + 4-Methyl-5-(2-phosphooxyethyl)thiazole  (system)
   Genes: g2153
   Note: Included by getKEGGModelFromOrganism (using HMMs)

13. Thiamin:beta 2-methyl-4-aminopyrimidine-5-methenyltransferase, EC 2.5.1.2
   Thiamine + Pyridine -> Heteropyrithiamine + 5-(2-Hydroxyethyl)-4-methylthiazole  (system)
   Genes: g1384 or g2999
   Note: Included by getKEGGModelFromOrganism (using HMMs)

14. 2-methyl-4-amino-5-hydroxymethylpyrimidine-diphosphate:2-(2-carboxy-4-methylthiazol-5-yl)ethyl phosphate 2-methyl-4-aminopyrimidine-5-methenyltransferase, EC 2.5.1.3
   4-Amino-5-hydroxymethyl-2-methylpyrimidine diphosphate + 2-(2-Carboxy-4-methylthiazol-5-yl)ethyl phosphate <-> CO2 + Diphosphate + Thiamin monophosphate  (system)
   Genes: g2152 or g0344 or g1907
   Note: Included by getKEGGModelFromOrganism (using HMMs)

15. 1-Deoxy-D-xylulose-5-phosphate pyruvate-lyase (carboxylating), EC 2.2.1.7
   Pyruvate + D-Glyceraldehyde 3-phosphate <-> CO2 + 1-Deoxy-D-xylulose 5-phosphate  (system)
   Genes: g1736
   Note: Included by getKEGGModelFromOrganism (using HMMs)

16. 1-deoxy-D-xylulose 5-phosphate:thiol sulfurtransferase, EC 2.8.1.10
   1-Deoxy-D-xylulose 5-phosphate + Iminoglycine + Thiocarboxy-[sulfur-carrier protein] <-> 2 H2O + Sulfur-carrier protein + 2-[(2R,5Z)-2-Carboxy-4-methylthiazol-5(2H)-ylidene]ethyl phosphate  (system)
   Genes: g1775
   Note: Included by getKEGGModelFromOrganism (using HMMs)

17. ATP:[sulfur-carrier protein] adenylyltransferase, EC 2.7.7.73, 2.7.7.80
   ATP + Sulfur-carrier protein <-> Diphosphate + Adenylyl-[sulfur-carrier protein]  (system)
   Genes: g3167 or g2547
   Note: Included by getKEGGModelFromOrganism (using HMMs)

18. [enzyme]-S-sulfanyl-L-cysteine:adenylyl-[sulfur-carrier protein] sulfurtransferase, EC 2.8.1.4, 2.8.1.11
   Reduced acceptor + [Enzyme]-S-sulfanylcysteine + Adenylyl-[sulfur-carrier protein] <-> AMP + Acceptor + [Enzyme]-cysteine + Thiocarboxy-[sulfur-carrier protein]  (system)
   Genes: g3167
   Note: Included by getKEGGModelFromOrganism (using HMMs)

19. L-cysteine:[enzyme]-cysteine sulfurtransferase, EC 2.8.1.7
   L-Cysteine + [Enzyme]-cysteine <-> L-Alanine + [Enzyme]-S-sulfanylcysteine  (system)
   Genes: g2613
   Note: Included by getKEGGModelFromOrganism (using HMMs)

20. glycine:oxygen oxidoreductase, EC 1.4.3.19
   Oxygen + Glycine <-> Hydrogen peroxide + Iminoglycine  (system)
   Genes: g1293
   Note: Included by getKEGGModelFromOrganism (using HMMs)

21. NAD+:glycine ADP-D-ribosyltransferase (sulfide-adding), EC 2.4.2.59
   NAD+ + Glycine + Hydrogen sulfide <-> 3 H2O + Nicotinamide + ADP-5-ethyl-4-methylthiazole-2-carboxylate  (system)
   Genes: g2819
   Note: Included by getKEGGModelFromOrganism (using HMMs)

Genes: g0438, g3477, g0629, g2917, g2500, g1384, g2999, g2152, g0344, g1907, g1795, g2916, g2153, g1736, g3167, g2547, g2613, g1293, g1775, g1134, g2819

Subsystem: Thiamine metabolism